bin62.mdl (vicru93/Community-scale-metabolic-modelling-in-AD): Fructose and mannose metabolism
Organism: an organism or community that the file does not name
4 reactions and 10 genes.
The model file names no subsystems; reactions are grouped by the subsystem or pathway that their identifiers have in BiGG, VMH, KEGG or MetaCyc, so a group may be only a fragment of its pathway.

- GDP-mannose -> H2O + GDP-4-dehydro-D-rhamnose in the cytosol. GDP-mannose 4,6-hydro-lyase (GDP-4-dehydro-6-deoxy-D-mannose-forming) (EC 4.2.1.47), encoded by bin62.fa_assembly.RAST.CDS.634_mRNA and bin62.fa_assembly.RAST.CDS.634.
- NADP + GDP-L-fucose <-> NADPH + H+ + GDP-4-dehydro-D-rhamnose in the cytosol. GDP-L-fucose:NADP+ 4-oxidoreductase (3,5-epimerizing) (EC 1.1.1.271), encoded by bin62.fa_assembly.RAST.CDS.633_mRNA and bin62.fa_assembly.RAST.CDS.632 and bin62.fa_assembly.RAST.CDS.632_mRNA and bin62.fa_assembly.RAST.CDS.633.
- D-fructose-1-phosphate <-> Glycerone-phosphate + D-Glyceraldehyde in the cytosol. D-Fructose 1-phosphate D-glyceraldehyde-3-phosphate-lyase (EC 4.1.2.13), encoded by bin62.fa_assembly.RAST.CDS.1479_mRNA and bin62.fa_assembly.RAST.CDS.1479.
- D-mannose-6-phosphate <-> D-Mannose1-phosphate in the cytosol. D-Mannose 6-phosphate 1,6-phosphomutase (EC 5.4.2.8), encoded by bin62.fa_assembly.RAST.CDS.998_mRNA and bin62.fa_assembly.RAST.CDS.998.